Reactions with no subsystem in Coprobacter fastidiosus (metagenomic species pangenome msp_0139) (part 1 of 3)
Subsystem of Gut microbiome atlas model msp_0139, a genome-scale metabolic model of Coprobacter fastidiosus (metagenomic species pangenome msp_0139). It holds 544 reactions.

1. Ferrocytochrome-c:hydrogen-peroxide oxidoreductase, EC 1.11.1.5
   H2O2 + 2 H+ + 2 Cytochrome c2+ => 2 H2O + 2 Cytochrome c3+  (cytosol)

2. Raffinose:raffinose alpha-D-galactosyltransferase, EC 2.4.1.166
   2 Melitose <=> Sucrose + 1F-alpha-D-Galactosylraffinose  (cytosol)

3. NDP-glucose:D-fructose 2-alpha-D-glucosyltransferase, EC 2.4.1.13
   D-Fructose + NDP-glucose <=> Sucrose + NDP  (cytosol)

4. 4-(4-Deoxy-beta-D-gluc-4-enuronosyl)-D-galacturonate lyase, EC 4.2.2.6
   4-(4-Deoxy-beta-D-gluc-4-enuronosyl)-D-galacturonate => 2 5-Dehydro-4-deoxy-D-glucuronate  (cytosol)

5. CoA:NAD+ oxidoreductase, EC 1.8.1.14
   NADH + H+ + CoA-disulfide => NAD + 2 CoA  (cytosol)

6. Triphosphate phosphohydrolase, EC 3.6.1.25, 3.6.1.1
   Phosphate + PPi => H2O + Triphosphate  (cytosol)

7. ATP:polyphosphate phosphotransferase, EC 2.7.4.1
   ADP + H+ + Triphosphate => ATP + PPi  (cytosol)

8. adenylate kinase (Inorganic triphosphate), EC 2.7.4.3
   AMP + H+ + Triphosphate <=> ADP + PPi  (cytosol)

9. (S)-Lactate adenylohydrolase, EC 3.6.1.29
   H2O + P1,P2-Bis(5'-adenosyl) triphosphate <=> ADP + AMP  (cytosol)

10. S-Adenosyl-L-homocysteine aminohydrolase, EC 3.5.4.28
   NH3 + S-Inosyl-L-homocysteine => H2O + S-Adenosyl-homocysteine + H+  (cytosol)

11. uroporphyrinogen methyltransferase, EC 2.1.1.107
   2 S-Adenosyl-L-methionine + UroporphyrinogenIII <=> 2 S-Adenosyl-homocysteine + 4 H+ + Sirohydrochlorin  (cytosol)

12. sirohydrochlorin ferrochelatase
   Fe2+ + Sirohydrochlorin <=> 2 H+ + Siroheme  (cytosol)

13. Biomass_Bacteria
   54.613 H2O + 59.98 ATP + 0.001787 NAD + 4.5e-05 NADH + 0.000335 NADPH + 0.000112 NADP + 0.000168 CoA + 0.01128 NH3 + 0.000223 FAD + 0.000223 Pyridoxal phosphate + 0.000223 S-Adenosyl-L-methionine + 0.000279 Acetyl-CoA + 0.2557 L-Glutamate + 0.000223 Heme + 0.003008 Mn2+ + 0.5953 Glycine + 0.003008 Zn2+ + 0.4991 L-Alanine + 0.2091 GTP + 0.3334 L-Lysine + 0.2342 L-Aspartate + 0.000223 GSH + 0.00376 Sulfate + 0.2874 L-Arginine + 0.1298 CTP + 0.2557 L-Glutamine + 0.2097 L-Serine + 0.000223 TPP + 0.003008 Cu2+ + 0.1493 L-Methionine + 0.1401 UTP + 0.004512 Ca2+ + 0.05523 L-Tryptophan + 0.18 L-Phenylalanine + 0.134 L-Tyrosine + 3.1e-05 Malonyl-CoA + 9.8e-05 Succinyl-CoA + 0.08899 L-Cysteine + 0.000223 Tetrahydrofolate + 0.004512 Cl- + 0.4378 L-Leucine + 0.02481 dATP + 0.03327 Putrescine + 0.0921 L-Histidine + 0.000223 5-10-Methylenetetrahydrofolate + 0.2148 L-Proline + 0.2342 L-Asparagine + 0.003008 Co2+ + 0.4119 L-Valine + 0.2465 L-Threonine + 0.000223 10-Formyltetrahydrofolate + 0.000223 Chorismate + 0.000223 Riboflavin + 0.02561 dGTP + 0.007519 Mg + 0.006744 Spermidine + 0.2823 L-Isoleucine + 0.000223 5-Methyltetrahydrofolate + 0.02561 dCTP + 0.02481 TTP + 0.000223 Siroheme + 5.5e-05 Bactoprenyl diphosphate + 0.006767 Fe2+ + 0.006767 fe3 + 0.001345 two linked disacharide tripeptide murein units (uncrosslinked, middle of chain) + 0.000605 two disacharide linked murein units, tripeptide crosslinked tetrapeptide (A2pm->D-ala) (middle of chain) + 0.005381 two linked disacharide tetrapeptide murein units (uncrosslinked, middle of chain) + 0.005448 two disacharide linked murein units, tetrapeptide corsslinked tetrapeptide (A2pm->D-ala) (middle of chain) + 0.000673 three disacharide linked murein units (tetrapeptide crosslinked tetrapeptide (A2pm->D-ala) & tetrapeptide corsslinked tetrapeptide (A2pm->D-ala)) (middle of chain) => 59.81 ADP + 58.8062 Phosphate + 0.7498 PPi + 59.81 H+ + Biomass  (cytosol)

14. 2,3-Diaminopropionate ammonia-lyase, EC 4.3.1.15
   H2O + H+ + 2,3-Diaminopropionate => 2 NH3 + Pyruvate  (cytosol)

15. Cystathionine L-homocysteine-lyase (deaminating), EC 4.4.1.8
   H2O + Cystathionine <=> NH3 + Pyruvate + Homocysteine  (cytosol)

16. 2-Acetolactate pyruvate-lyase (carboxylating), EC 2.2.1.6
   TPP + ALCTT <=> Pyruvate + 2-Hydroxyethyl-ThPP  (cytosol)

17. rxn05938, EC 1.2.7.1
   CoA + Pyruvate + Oxidizedferredoxin => CO2 + Acetyl-CoA + H+ + Reducedferredoxin  (cytosol)

18. Acetyl-CoA:maltose O-acetyltransferase, EC 2.3.1.79
   Acetyl-CoA + Maltose => CoA + Acetyl-maltose  (cytosol)

19. Acetyl-CoA:kanamycin-B N6'-acetyltransferase, EC 2.3.1.82
   Acetyl-CoA + Bekanamycin => CoA + H+ + N6'-Acetylkanamycin-B  (cytosol)

20. Acetyl-CoA:chloramphenicol O3-acetyltransferase, EC 2.3.1.28
   Acetyl-CoA + Chloramphenicol => CoA + Chloramphenicol 3-acetate  (cytosol)

21. Acyl-CoA:beta-D-galactoside 6-acetyltransferase, EC 2.3.1.18
   Acetyl-CoA + beta-D-Galactoside => CoA + 6-Acetyl-beta-D-galactoside  (cytosol)

22. Acetyl-CoA:carbon-dioxide ligase (ADP-forming), EC 6.4.1.2
   Acetyl-CoA + Carboxybiotin-carboxyl-carrier protein => Malonyl-CoA + Holo-[carboxylase]  (cytosol)

23. biotin-carboxyl-carrier-protein:carbon-dioxide ligase (ADP-forming), EC 6.3.4.14
   ATP + H2CO3 + Holo-[carboxylase] <=> ADP + Phosphate + H+ + Carboxybiotin-carboxyl-carrier protein  (cytosol)

24. Acetyl-CoA:S-substituted L-cysteine N-acetyltransferase, EC 2.3.1.80
   Acetyl-CoA + R-S-Alanine => CoA + Mercapturonate  (cytosol)

25. D-glucose O-acetyltransferase, EC 2.3.1.79
   Acetyl-CoA + D-Glucose => CoA + 6-Acetyl-D-glucose  (cytosol)

26. Spermidine acetyltransferase (N8), EC 2.3.1.57
   Acetyl-CoA + Spermidine => CoA + H+ + N8-Acetylspermidine  (cytosol)

27. Spermidine acetyltransferase (spermine), EC 2.3.1.57
   2 Acetyl-CoA + Spermine => 2 CoA + 2 H+ + N1,N12-Diacetylspermine  (cytosol)

28. Acetyl-CoA:histone acetyltransferase, EC 2.3.1.48
   Acetyl-CoA + Histone-L-lysine => CoA + Acetylhistone  (cytosol)

29. Enoyl-CoA hydratase/aldolase
   H2O + 4-Coumaroyl-CoA <=> Acetyl-CoA + p-Hydroxybenzaldehyde  (cytosol)

30. 4-hydroxybenzoyl-CoA formation
   H2O + NAD + CoA + 4-Coumaroyl-CoA <=> NADH + Acetyl-CoA + H+ + 4-hydroxybenoyl-CoA  (cytosol)

31. acetyl-CoA:phosphinothricin N-acetyltransferase, EC 2.3.1.183
   Acetyl-CoA + Phosphinothricin <=> CoA + N-Acetylphinothricin  (cytosol)

32. 4-hydroxybenzoate formation
   H2O + 4-hydroxybenoyl-CoA <=> CoA + H+ + 4-Hydroxybenzoate  (cytosol)

33. 4-hydroxy-benzyl-alcohol dehydrogenase
   NAD + 4-Hydroxy-benzylalcohol <=> NADH + H+ + p-Hydroxybenzaldehyde  (cytosol)

34. L-Glutamate:ferredoxin oxidoreductase (transaminating), EC 1.4.7.1
   2 L-Glutamate + Oxidizedferredoxin <=> 2-Oxoglutarate + L-Glutamine + 2 H+ + Reducedferredoxin  (cytosol)

35. 4-Hydroxy-L-glutamate:2-oxoglutarate aminotransferase, EC 2.6.1.23, 2.6.1.1
   2-Oxoglutarate + 4-Hydroxy-L-glutamate <=> L-Glutamate + 4-Hydroxy-2-oxoglutarate  (cytosol)

36. 10-Formyltetrahydrofolate:L-glutamate ligase (ADP-forming), EC 6.3.2.12, 6.3.2.17
   ATP + L-Glutamate + 10-Formyltetrahydrofolate => ADP + Phosphate + H+ + 10-Formyl-THF-L-glutamate  (cytosol)

37. 10-Formyltetrahydrofolyl L-glutamate:L-glutamate gamma-ligase, EC 6.3.2.17
   ATP + L-Glutamate + 10-Formyl-THF-L-glutamate => ADP + Phosphate + H+ + 10-Formyl-THF-polyglutamate  (cytosol)

38. Oxalosuccinate:NADP+ oxidoreductase (decarboxylating), EC 1.1.1.42
   NADPH + CO2 + 2-Oxoglutarate => NADP + 2 H+ + Oxalosuccinate  (cytosol)

39. 2-oxoglutarate synthase (rev), EC 1.2.7.3
   CO2 + H+ + Succinyl-CoA + Reducedferredoxin <=> CoA + 2-Oxoglutarate + Oxidizedferredoxin  (cytosol)

40. rxn11732, EC 1.1.1.95
   NADH + 2-Oxoglutarate + H+ => NAD + 2-Hydroxyglutarate  (cytosol)

41. Reduced ferredoxin:H+ oxidoreductase, EC 1.12.7.2
   2 Oxidizedferredoxin + H2 => 2 H+ + 2 Reducedferredoxin  (cytosol)

42. Ferredoxin:NADP+ oxidoreductase, EC 1.18.1.2
   NADP + H+ + Reducedferredoxin <=> NADPH + Oxidizedferredoxin  (cytosol)

43. 2-oxobutanoate:ferredoxin 2-oxidoreductase (CoA-propionylating), EC 1.2.7.1, 1.2.7.2
   CoA + 2-Oxobutyrate + Oxidizedferredoxin <=> CO2 + H+ + Propionyl-CoA + Reducedferredoxin  (cytosol)

44. 3-(indol-3-yl)pyruvate:ferredoxin oxidoreductase, EC 1.2.7.8
   CO2 + H+ + S-2-(Indol-3-yl)acetyl-CoA + Reducedferredoxin => CoA + Indolepyruvate + Oxidizedferredoxin  (cytosol)

45. PDH2, EC 1.2.7.1
   CoA + Pyruvate + FMN + H+ => CO2 + Acetyl-CoA + FMNH2  (cytosol)

46. TMDSf, EC 2.1.1.45
   5-10-Methylenetetrahydrofolate + dUMP + FMNH2 <=> FMN + Tetrahydrofolate + dTMP  (cytosol)

47. 5,6,7,8-Tetrahydrofolate:NAD+ oxidoreductase, EC 1.5.1.3
   NAD + Tetrahydrofolate => NADH + 3 H+ + Folate  (cytosol)

48. 5,6,7,8-Tetrahydrofolate:NADP+ oxidoreductase, EC 1.5.1.3
   NADP + Tetrahydrofolate => NADPH + 3 H+ + Folate  (cytosol)

49. 4-oxalcitromalate aldolase, EC 4.1.3.17
   4-oxalcitromalate <=> Pyruvate + Oxaloacetate  (cytosol)

50. Hypothetical enzyme
   H2O + Pyruvate + Glyceraldehyde3-phosphate => Phosphate + CO2 + 1-Deoxy-D-xylulose  (cytosol)

51. thiazole synthesis from xylulose
   L-Tyrosine + L-Cysteine + 1-Deoxy-D-xylulose => H2O + CO2 + NH3 + Pyruvate + 2 H+ + 4-Methyl-5--2-hydroxyethyl-thiazole + 4-Hydroxy-benzylalcohol  (cytosol)

52. rxn90004, EC 2.7.1.40
   Pyruvate + dCTP <=> Phosphoenolpyruvate + dCDP  (cytosol)

53. CTP:pyruvate O2-phosphotransferase, EC 2.7.1.40
   Phosphoenolpyruvate + CDP => Pyruvate + CTP  (cytosol)

54. rxn90005, EC 2.7.1.40
   Pyruvate + TTP <=> Phosphoenolpyruvate + dTDP  (cytosol)

55. UTP:pyruvate O2-phosphotransferase, EC 2.7.1.40
   UDP + Phosphoenolpyruvate => Pyruvate + UTP  (cytosol)

56. UTP:D-fructose-6-phosphate 1-phosphotransferase, EC 2.7.1.11
   UTP + D-fructose-6-phosphate => UDP + D-fructose-1,6-bisphosphate  (cytosol)

57. UTP:Sedoheptulose 7-phosphate 1-phosphotransferase, EC 2.7.1.11
   UTP + Sedoheptulose7-phosphate => UDP + Sedoheptulose 1,7-bisphosphate  (cytosol)

58. UDP-N-acetylglucosamine diphosphorylase, EC 2.7.7.23
   UTP + N-Acetyl-D-glucosamine1-phosphate <=> PPi + UDP-N-acetyl-D-galactosamine  (cytosol)

59. UDP-N-acetyl-D-galactosamine:D-glucuronyl-N-acetyl-1,3-beta-D-, EC 2.4.1.175
   UDP-N-acetyl-D-galactosamine + D-Glucuronyl-N-acetyl-1,3-beta-D-galactosaminylproteoglycan <=> UDP + N-Acetyl-beta-D-galactosaminyl-1,4-beta-D-glucuronyl-N-acetyl-1,3- beta-D-galactosaminylproteoglycan  (cytosol)

60. UDP-N-acetyl-D-galactosamine pyrophosphohydrolase (periplasm), EC 3.6.1.45
   H2O + UDP-N-acetyl-D-galactosamine => UMP + N-Acetyl-D-galactosamine 1-phosphate  (cytosol)

61. UDPMurAc(oyl-L-Ala-D-gamma-Glu-L-Lys-D-Ala-D-Ala):undecaprenyl-, EC 2.7.8.13
   Undecaprenylphosphate + UDP-N-acetylmuramoyl-L-alanyl-D-glutamyl-L-lysyl-D-alanyl-D-alanine <=> UMP + N-acetylmuramoyl-L-alanyl-D-glutamyl-L-lysyl-D-alanyl-D-alanine-diphosphoundecaprenol  (cytosol)

62. UDP-N-acetylglucosamine-N-acetylmuramyl-(pentapeptide)pyrophosphoryl-undecaprenol N-acetylglucosamine transferase, EC 2.4.1.227
   UDP-N-acetylglucosamine + N-acetylmuramoyl-L-alanyl-D-glutamyl-L-lysyl-D-alanyl-D-alanine-diphosphoundecaprenol <=> UDP + Undecaprenyl-diphospho-N-acetylmuramoyl-(N-acetylglucosamine)-L-alanyl-D-glutamyl-L-lysyl-D-alanyl-D-alanine  (cytosol)

63. Undecaprenyl-diphospho-N-acetylmuramoyl-(N-acetylglucosamine)-, EC 6.3.1.2
   ATP + NH3 + Undecaprenyl-diphospho-N-acetylmuramoyl-(N-acetylglucosamine)-L-alanyl-D-glutamyl-L-lysyl-D-alanyl-D-alanine => ADP + Phosphate + H+ + Undecaprenyl-diphospho-N-acetylmuramoyl-(N-acetylglucosamine)-L-alanyl-D-glutaminyl-L-lysyl-D-alanyl-D-alanine  (cytosol)

64. N-acetyl-D-galactosamine 1-phosphatase (periplasm), EC 3.1.3.10
   H2O + N-Acetyl-D-galactosamine 1-phosphate => Phosphate + H+ + N-Acetyl-D-chondrosamine  (cytosol)

65. mevalonate kinase (utp), EC 2.7.1.36
   UTP + Mevalonic acid => UDP + 5-phosphomevalonate  (cytosol)

66. ITP:pyruvate O2-phosphotransferase, EC 2.7.1.40
   Phosphoenolpyruvate + IDP => Pyruvate + ITP  (cytosol)

67. ITP:D-fructose-6-phosphate 1-phosphotransferase, EC 2.7.1.11
   ITP + D-fructose-6-phosphate => IDP + D-fructose-1,6-bisphosphate  (cytosol)

68. adentylate kinase (ITP), EC 2.7.4.3
   AMP + ITP <=> ADP + IDP  (cytosol)

69. ITP:Sedoheptulose 7-phosphate 1-phosphotransferase, EC 2.7.1.11
   ITP + Sedoheptulose7-phosphate => IDP + Sedoheptulose 1,7-bisphosphate  (cytosol)

70. CTP:D-fructose-6-phosphate 1-phosphotransferase, EC 2.7.1.11
   CTP + D-fructose-6-phosphate => CDP + D-fructose-1,6-bisphosphate  (cytosol)

71. CTP:Sedoheptulose 7-phosphate 1-phosphotransferase, EC 2.7.1.11
   CTP + Sedoheptulose7-phosphate => CDP + Sedoheptulose 1,7-bisphosphate  (cytosol)

72. CDP-diacylglycerol synthetase (n-C12:0), EC 2.7.7.41
   CTP + 1,2-didodecanoyl-sn-glycerol 3-phosphate <=> PPi + CDP-1,2-didodecanoylglycerol  (cytosol)

73. Phosphatidylglycerol synthase (n-C12:0), EC 2.7.8.5
   Glycerol-3-phosphate + CDP-1,2-didodecanoylglycerol <=> CMP + Phosphatidylglycerophosphate didodecanoyl  (cytosol)

74. phosphatidylglycerol phosphate phosphatase (n-C14:0), EC 3.1.3.27
   H2O + Phosphatidylglycerophosphate didodecanoyl => Phosphate + H+ + Phosphatidylglycerol didodecanoyl  (cytosol)

75. Phosphatidylserine syntase (n-C12:0), EC 2.7.8.8
   L-Serine + CDP-1,2-didodecanoylglycerol => CMP + H+ + phosphatidylserine didodecanoyl  (cytosol)

76. Phosphatidylserine decarboxylase (n-C12:0), EC 4.1.1.65
   2 H+ + phosphatidylserine didodecanoyl <=> CO2 + phosphatidylethanolamine didodecanoyl  (cytosol)

77. CDP-diacylglycerol synthetase (n-C14:0), EC 2.7.7.41
   CTP + 1,2-ditetradecanoyl-sn-glycerol 3-phosphate <=> PPi + CDP-1,2-ditetradecanoylglycerol  (cytosol)

78. Phosphatidylglycerol synthase (n-C14:0), EC 2.7.8.5
   Glycerol-3-phosphate + CDP-1,2-ditetradecanoylglycerol <=> CMP + Phosphatidylglycerophosphate ditetradecanoyl  (cytosol)

79. phosphatidylglycerol phosphate phosphatase (n-C14:0), EC 3.1.3.27
   H2O + Phosphatidylglycerophosphate ditetradecanoyl => Phosphate + H+ + Phosphatidylglycerol ditetradecanoyl  (cytosol)

80. Phosphatidylserine syntase (n-C14:0), EC 2.7.8.8
   L-Serine + CDP-1,2-ditetradecanoylglycerol => CMP + H+ + phosphatidylserine ditetradecanoyl  (cytosol)

81. Phosphatidylserine decarboxylase (n-C14:0), EC 4.1.1.65
   2 H+ + phosphatidylserine ditetradecanoyl <=> CO2 + phosphatidylethanolamine ditetradecanoyl  (cytosol)

82. CDP-diacylglycerol synthetase (n-C14:1), EC 2.7.7.41
   CTP + 1,2-ditetradec-7-enoyl-sn-glycerol 3-phosphate <=> PPi + CDP-1,2-ditetradec-7-enoylglycerol  (cytosol)

83. Phosphatidylglycerol synthase (n-C14:1), EC 2.7.8.5
   Glycerol-3-phosphate + CDP-1,2-ditetradec-7-enoylglycerol <=> CMP + Phosphatidylglycerophosphate ditetradec-7-enoyl  (cytosol)

84. phosphatidylglycerol phosphate phosphatase (n-C14:1), EC 3.1.3.27
   H2O + Phosphatidylglycerophosphate ditetradec-7-enoyl => Phosphate + H+ + Phosphatidylglycerol ditetradec-7-enoyl  (cytosol)

85. Phosphatidylserine syntase (n-C14:1), EC 2.7.8.8
   L-Serine + CDP-1,2-ditetradec-7-enoylglycerol => CMP + H+ + phosphatidylserine ditetradec-7-enoyl  (cytosol)

86. Phosphatidylserine decarboxylase (n-C14:1), EC 4.1.1.65
   2 H+ + phosphatidylserine ditetradec-7-enoyl <=> CO2 + phosphatidylethanolamine ditetradec-7-enoyl  (cytosol)

87. CDP-diacylglycerol synthetase (n-C16:0), EC 2.7.7.41
   CTP + 1,2-dihexadecanoyl-sn-glycerol 3-phosphate <=> PPi + CDP-1,2-dihexadecanoylglycerol  (cytosol)

88. Phosphatidylglycerol synthase (n-C16:0), EC 2.7.8.5
   Glycerol-3-phosphate + CDP-1,2-dihexadecanoylglycerol => CMP + Phosphatidylglycerophosphate dihexadecanoyl  (cytosol)

89. phosphatidylglycerol phosphate phosphatase (n-C16:0), EC 3.1.3.27
   H2O + Phosphatidylglycerophosphate dihexadecanoyl => Phosphate + H+ + Phosphatidylglycerol dihexadecanoyl  (cytosol)

90. Phosphatidylserine syntase (n-C16:0), EC 2.7.8.8
   L-Serine + CDP-1,2-dihexadecanoylglycerol => CMP + H+ + phosphatidylserine dihexadecanoyl  (cytosol)

91. Phosphatidylserine decarboxylase (n-C16:0), EC 4.1.1.65
   2 H+ + phosphatidylserine dihexadecanoyl <=> CO2 + phosphatidylethanolamine dihexadecanoyl  (cytosol)

92. CDP-diacylglycerol synthetase (n-C16:1), EC 2.7.7.41
   CTP + 1,2-dihexadec-9-enoyl-sn-glycerol 3-phosphate <=> PPi + CDP-1,2-dihexadec-9-enoylglycerol  (cytosol)

93. Phosphatidylglycerol synthase (n-C16:1), EC 2.7.8.5
   Glycerol-3-phosphate + CDP-1,2-dihexadec-9-enoylglycerol <=> CMP + Phosphatidylglycerophosphate dihexadec-9-enoyl  (cytosol)

94. phosphatidylglycerol phosphate phosphatase (n-C16:1), EC 3.1.3.27
   H2O + Phosphatidylglycerophosphate dihexadec-9-enoyl => Phosphate + H+ + Phosphatidylglycerol dihexadec-9-enoyl  (cytosol)

95. Phosphatidylserine syntase (n-C16:1), EC 2.7.8.8
   L-Serine + CDP-1,2-dihexadec-9-enoylglycerol => CMP + H+ + phosphatidylserine dihexadec-9-enoyl  (cytosol)

96. Phosphatidylserine decarboxylase (n-C16:1), EC 4.1.1.65
   2 H+ + phosphatidylserine dihexadec-9-enoyl <=> CO2 + phosphatidylethanolamine dihexadec-9enoyl  (cytosol)

97. CDP-diacylglycerol synthetase (n-C18:0), EC 2.7.7.41
   CTP + 1,2-dioctadecanoyl-sn-glycerol 3-phosphate <=> PPi + CDP-1,2-dioctadecanoylglycerol  (cytosol)

98. Phosphatidylglycerol synthase (n-C18:0), EC 2.7.8.5
   Glycerol-3-phosphate + CDP-1,2-dioctadecanoylglycerol <=> CMP + Phosphatidylglycerophosphate dioctadecanoyl  (cytosol)

99. phosphatidylglycerol phosphate phosphatase (n-C18:0), EC 3.1.3.27
   H2O + Phosphatidylglycerophosphate dioctadecanoyl => Phosphate + H+ + Phosphatidylglycerol dioctadecanoyl  (cytosol)

100. Phosphatidylserine syntase (n-C18:0), EC 2.7.8.8
   L-Serine + CDP-1,2-dioctadecanoylglycerol => CMP + H+ + phosphatidylserine dioctadecanoyl  (cytosol)

101. Phosphatidylserine decarboxylase (n-C18:0), EC 4.1.1.65
   2 H+ + phosphatidylserine dioctadecanoyl <=> CO2 + phosphatidylethanolamine dioctadecanoyl  (cytosol)

102. CDP-diacylglycerol synthetase (n-C18:1), EC 2.7.7.41
   CTP + 1,2-dioctadec-11-enoyl-sn-glycerol 3-phosphate <=> PPi + CDP-1,2-dioctadec-11-enoylglycerol  (cytosol)

103. Phosphatidylglycerol synthase (n-C18:1), EC 2.7.8.5
   Glycerol-3-phosphate + CDP-1,2-dioctadec-11-enoylglycerol <=> CMP + Phosphatidylglycerophosphate dioctadec-11-enoyl  (cytosol)

104. phosphatidylglycerol phosphate phosphatase (n-C18:1), EC 3.1.3.27
   H2O + Phosphatidylglycerophosphate dioctadec-11-enoyl => Phosphate + H+ + Phosphatidylglycerol dioctadec-11-enoyl  (cytosol)

105. Phosphatidylserine syntase (n-C18:1), EC 2.7.8.8
   L-Serine + CDP-1,2-dioctadec-11-enoylglycerol => CMP + H+ + phosphatidylserine dioctadec-11-enoyl  (cytosol)

106. Phosphatidylserine decarboxylase (n-C18:1), EC 4.1.1.65
   2 H+ + phosphatidylserine dioctadec-11-enoyl <=> CO2 + phosphatidylethanolamine dioctadec-11-enoyl  (cytosol)

107. ribonucleoside-triphosphate reductase (CTP) (flavodoxin)
   CTP + flavodoxin (reduced) <=> H2O + dCTP + flavodoxin (oxidized)  (cytosol)

108. flavodoxin reductase (NADPH), EC 1.18.1.2
   NADPH + H+ + flavodoxin (oxidized) <=> NADP + flavodoxin (reduced)  (cytosol)

109. ribonucleoside-triphosphate reductase (ATP) (flavodoxin)
   ATP + flavodoxin (reduced) <=> H2O + dATP + flavodoxin (oxidized)  (cytosol)

110. rxn90003, EC 2.7.2.3
   H+ + dATP + 3-Phosphoglycerate <=> dADP + 1,3-Bisphospho-D-glycerate  (cytosol)

111. rxn90002, EC 2.7.2.3
   H+ + 3-Phosphoglycerate + dGTP <=> 1,3-Bisphospho-D-glycerate + dGDP  (cytosol)

112. phosphopantothenate-cysteine ligase, EC 6.3.2.5
   CTP + L-Cysteine + 4-phosphopantothenate => Phosphate + H+ + CDP + (R)-4'-Phosphopantothenoyl-L-cysteine  (cytosol)

113. isoheptadecanoyl-phosphatidate cytidylyltransferase, EC 2.7.7.41
   CTP + 1,2-diisoheptadecanoyl-sn-glycerol 3-phosphate <=> PPi + CDP-1,2-diisoheptadecanoylglycerol  (cytosol)

114. isoheptadecanoyl-CDPdiacylglycerol-serine O-phosphatidyltransferase, EC 2.7.8.8
   L-Serine + CDP-1,2-diisoheptadecanoylglycerol => CMP + H+ + Diisoheptadecanoylphosphatidylserine  (cytosol)

115. isoheptadecanoyl-CDPdiacylglycerol:sn-glycerol-3-phosphate 3-phosphatidyltransferase, EC 2.7.8.5
   Glycerol-3-phosphate + CDP-1,2-diisoheptadecanoylglycerol => CMP + Diisoheptadecanoylphosphatidylglycerophosphate  (cytosol)

116. isoheptadecanoyl-Phosphatidylglycerophosphate phosphohydrolase, EC 3.1.3.27
   H2O + Diisoheptadecanoylphosphatidylglycerophosphate => Phosphate + H+ + Diisoheptadecanoylphosphatidylglycerol  (cytosol)

117. anteisoheptadecanoyl-phosphatidate cytidylyltransferase, EC 2.7.7.41
   CTP + 1,2-dianteisoheptadecanoyl-sn-glycerol 3-phosphate <=> PPi + CDP-1,2-dianteisoheptadecanoylglycerol  (cytosol)

118. anteisoheptadecanoyl-CDPdiacylglycerol-serine O-phosphatidyltransferase, EC 2.7.8.8
   L-Serine + CDP-1,2-dianteisoheptadecanoylglycerol => CMP + H+ + Dianteisoheptadecanoylphosphatidylserine  (cytosol)

119. anteisoheptadecanoyl-CDPdiacylglycerol:sn-glycerol-3-phosphate 3-phosphatidyltransferase, EC 2.7.8.5
   Glycerol-3-phosphate + CDP-1,2-dianteisoheptadecanoylglycerol => CMP + Dianteisoheptadecanoylphosphatidylglycerophosphate  (cytosol)

120. anteisoheptadecanoyl-Phosphatidylglycerophosphate phosphohydrolase, EC 3.1.3.27
   H2O + Dianteisoheptadecanoylphosphatidylglycerophosphate => Phosphate + H+ + Dianteisoheptadecanoylphosphatidylglycerol  (cytosol)

121. isotetradecanoyl-phosphatidate cytidylyltransferase, EC 2.7.7.41
   CTP + 1,2-diisotetradecanoyl-sn-glycerol 3-phosphate <=> PPi + CDP-1,2-diisotetradecanoylglycerol  (cytosol)

122. isotetradecanoyl-CDPdiacylglycerol-serine O-phosphatidyltransferase, EC 2.7.8.8
   L-Serine + CDP-1,2-diisotetradecanoylglycerol => CMP + H+ + Diisotetradecanoylphosphatidylserine  (cytosol)

123. isotetradecanoyl-CDPdiacylglycerol:sn-glycerol-3-phosphate 3-phosphatidyltransferase, EC 2.7.8.5
   Glycerol-3-phosphate + CDP-1,2-diisotetradecanoylglycerol => CMP + Diisotetradecanoylphosphatidylglycerophosphate  (cytosol)

124. isotetradecanoyl-Phosphatidylglycerophosphate phosphohydrolase, EC 3.1.3.27
   H2O + Diisotetradecanoylphosphatidylglycerophosphate => Phosphate + H+ + Diisotetradecanoylphosphatidylglycerol  (cytosol)

125. isopentadecanoyl-phosphatidate cytidylyltransferase, EC 2.7.7.41
   CTP + 1,2-diisopentadecanoyl-sn-glycerol 3-phosphate <=> PPi + CDP-1,2-diisopentadecanoylglycerol  (cytosol)

126. isopentadecanoyl-CDPdiacylglycerol-serine O-phosphatidyltransferase, EC 2.7.8.8
   L-Serine + CDP-1,2-diisopentadecanoylglycerol => CMP + H+ + Diisopentadecanoylphosphatidylserine  (cytosol)

127. isopentadecanoyl-CDPdiacylglycerol:sn-glycerol-3-phosphate 3-phosphatidyltransferase, EC 2.7.8.5
   Glycerol-3-phosphate + CDP-1,2-diisopentadecanoylglycerol => CMP + Diisopentadecanoylphosphatidylglycerophosphate  (cytosol)

128. isopentadecanoyl-Phosphatidylglycerophosphate phosphohydrolase, EC 3.1.3.27
   H2O + Diisopentadecanoylphosphatidylglycerophosphate => Phosphate + H+ + Diisopentadecanoylphosphatidylglycerol  (cytosol)

129. anteisopentadecanoyl-phosphatidate cytidylyltransferase, EC 2.7.7.41
   CTP + 1,2-dianteisopentadecanoyl-sn-glycerol 3-phosphate <=> PPi + CDP-1,2-dianteisopentadecanoylglycerol  (cytosol)

130. anteisopentadecanoyl-CDPdiacylglycerol-serine O-phosphatidyltransferase, EC 2.7.8.8
   L-Serine + CDP-1,2-dianteisopentadecanoylglycerol => CMP + H+ + Dianteisopentadecanoylphosphatidylserine  (cytosol)

131. anteisopentadecanoyl-CDPdiacylglycerol:sn-glycerol-3-phosphate 3-phosphatidyltransferase, EC 2.7.8.5
   Glycerol-3-phosphate + CDP-1,2-dianteisopentadecanoylglycerol => CMP + Dianteisopentadecanoylphosphatidylglycerophosphate  (cytosol)

132. anteisopentadecanoyl-Phosphatidylglycerophosphate phosphohydrolase, EC 3.1.3.27
   H2O + Dianteisopentadecanoylphosphatidylglycerophosphate => Phosphate + H+ + Dianteisopentadecanoylphosphatidylglycerol  (cytosol)

133. isohexadecanoyl-phosphatidate cytidylyltransferase, EC 2.7.7.41
   CTP + 1,2-diisohexadecanoyl-sn-glycerol 3-phosphate <=> PPi + CDP-1,2-diisohexadecanoylglycerol  (cytosol)

134. isohexadecanoyl-CDPdiacylglycerol-serine O-phosphatidyltransferase, EC 2.7.8.8
   L-Serine + CDP-1,2-diisohexadecanoylglycerol => CMP + H+ + Diisohexadecanoylphosphatidylserine  (cytosol)

135. isohexadecanoyl-CDPdiacylglycerol:sn-glycerol-3-phosphate 3-phosphatidyltransferase, EC 2.7.8.5
   Glycerol-3-phosphate + CDP-1,2-diisohexadecanoylglycerol => CMP + Diisohexadecanoylphosphatidylglycerophosphate  (cytosol)

136. isohexadecanoyl-Phosphatidylglycerophosphate phosphohydrolase, EC 3.1.3.27
   H2O + Diisohexadecanoylphosphatidylglycerophosphate => Phosphate + H+ + Diisohexadecanoylphosphatidylglycerol  (cytosol)

137. (S)-2-Aceto-2-hydroxybutanoate pyruvate-lyase (carboxylating), EC 2.2.1.6
   2-Oxobutyrate + 2-Hydroxyethyl-ThPP => TPP + 2-Aceto-2-hydroxybutanoate  (cytosol)

138. D-xylulose-5-phosphate:thiamin diphosphate, EC 2.2.1.1, 2.2.1.3
   TPP + D-Xylulose5-phosphate <=> Glyceraldehyde3-phosphate + 2-(1,2-Dihydroxyethyl)-TPP  (cytosol)

139. D-Sedoheptulose-7-phosphate:thiamin diphosphate, EC 2.2.1.1
   TPP + Sedoheptulose7-phosphate <=> ribose-5-phosphate + 2-(1,2-Dihydroxyethyl)-TPP  (cytosol)

140. D-Mannose-6-phosphate ketol-isomerase, EC 5.3.1.8
   D-mannose-6-phosphate <=> D-fructose-6-phosphate  (cytosol)

141. Pyrophosphate:D-fructose-6-phosphate 1-phosphotransferase, EC 2.7.1.90
   PPi + D-fructose-6-phosphate => Phosphate + H+ + D-fructose-1,6-bisphosphate  (cytosol)

142. D-Glucose-6-phosphate ketol-isomerase, EC 5.3.1.9
   D-glucose-6-phosphate <=> D-fructose-6-phosphate  (cytosol)

143. trans-1,2-dihydrobenzene-1,2-diol:NADP+ oxidoreductase, EC 1.3.1.20
   NADP + trans-1,2-Dihydrobenzene-1,2-diol => NADPH + H+ + Catechol  (cytosol)

144. 1L-myo-Inositol-1-phosphate lyase (isomerizing), EC 5.5.1.4
   Inositol 1-phosphate <=> D-glucose-6-phosphate  (cytosol)

145. Glycerophosphodiester glycerophosphohydrolase, EC 3.1.4.46
   H2O + Glycerophosphodiester => Alcohol + Glycerol-3-phosphate  (cytosol)

146. thiol-containing-reductant:hydroperoxide oxidoreductase, EC 1.11.1.15
   H2O + Alcohol + R-S-S-R => 2 RSH + ROOH  (cytosol)

147. thiol-containing-reductant:hydroperoxide oxidoreductase, EC 1.11.1.15
   2 RSH + ROOH <=> H2O + ROH + R-S-S-R  (cytosol)

148. G3POA_BS, EC 2.3.1.15
   Glycerol-3-phosphate + 0.1 Palmitoyl-CoA + 0.03 strcoa + 0.03 Myristoyl-CoA + 0.07 fa11coa + 0.17 fa12coa + 0.01 fa1coa + 0.2 fa3coa + 0.34 fa4coa + 0.05 fa6coa <=> CoA + 0.01 1ag3p_BS  (cytosol)

149. glycerol-3-phosphate O-acyltransferase, EC 2.3.1.15
   Glycerol-3-phosphate + 0.1 Palmitoyl-CoA + 0.03 strcoa + 0.03 Myristoyl-CoA + 0.07 Iso-C17:0 CoA + 0.17 Anteiso-C17:0 CoA + 0.01 Iso-C14:0 CoA + 0.2 Iso-C15:0 CoA + 0.34 Anteiso-C15:0 CoA + 0.05 Iso-C16:0 CoA <=> CoA + 0.01 1ag3p_BS  (cytosol)

150. glycerol-3-phosphate acyltransferase (C12:0), EC 2.3.1.15
   Glycerol-3-phosphate + Dodecanoyl-ACP => ACP + 1-dodecanoyl-sn-glycerol 3-phosphate  (cytosol)

151. 1-tetradec-7-enoyl-sn-glycerol 3-phosphate O-acyltransferase (n-C14:1), EC 2.3.1.51
   Tetradecenoyl-ACP + 1-tetradec-7-enoyl-sn-glycerol 3-phosphate <=> ACP + 1,2-ditetradec-7-enoyl-sn-glycerol 3-phosphate  (cytosol)

152. 1-octadec-7-enoyl-sn-glycerol 3-phosphate O-acyltransferase (n-C18:1), EC 2.3.1.51
   Octadecenoyl-ACP + 1-octadec-11-enoyl-sn-glycerol 3-phosphate <=> ACP + 1,2-dioctadec-11-enoyl-sn-glycerol 3-phosphate  (cytosol)

153. glycerol-3-phosphate acyltransferase (C14:1), EC 2.3.1.15
   Glycerol-3-phosphate + Tetradecenoyl-ACP <=> ACP + 1-tetradec-7-enoyl-sn-glycerol 3-phosphate  (cytosol)

154. glycerol-3-phosphate acyltransferase (C18:1), EC 2.3.1.15
   Glycerol-3-phosphate + Octadecenoyl-ACP <=> ACP + 1-octadec-11-enoyl-sn-glycerol 3-phosphate  (cytosol)

155. Lysophospholipase L1 (2-acylglycerophosphotidate, n-C18:1) (periplasm), EC 3.1.1.5
   H2O + 1-octadec-11-enoyl-sn-glycerol 3-phosphate => H+ + Glycerol-3-phosphate + octadecenoate  (cytosol)

156. glycerol-3-phosphate acyltransferase (C14:0), EC 2.3.1.15
   Glycerol-3-phosphate + Myristoyl-ACP => ACP + 1-tetradecanoyl-sn-glycerol 3-phosphate  (cytosol)

157. 1-tetradecanoyl-sn-glycerol 3-phosphate O-acyltransferase (n-C14:0), EC 2.3.1.51
   Myristoyl-ACP + 1-tetradecanoyl-sn-glycerol 3-phosphate => ACP + 1,2-ditetradecanoyl-sn-glycerol 3-phosphate  (cytosol)

158. Lysophospholipase L1 (2-acylglycerophosphotidate, n-C14:0) (periplasm), EC 3.1.1.5
   H2O + 1-tetradecanoyl-sn-glycerol 3-phosphate => H+ + Glycerol-3-phosphate + Myristic acid  (cytosol)

159. glycerol-3-phosphate acyltransferase (C16:0), EC 2.3.1.15
   Glycerol-3-phosphate + Palmitoyl-ACP => ACP + 1-hexadecanoyl-sn-glycerol 3-phosphate  (cytosol)

160. 1-hexadecanoyl-sn-glycerol 3-phosphate O-acyltransferase (n-C16:0), EC 2.3.1.51
   Palmitoyl-ACP + 1-hexadecanoyl-sn-glycerol 3-phosphate => ACP + 1,2-dihexadecanoyl-sn-glycerol 3-phosphate  (cytosol)

161. Lysophospholipase L1 (2-acylglycerophosphotidate, n-C16:0) (periplasm), EC 3.1.1.5
   H2O + 1-hexadecanoyl-sn-glycerol 3-phosphate => H+ + Glycerol-3-phosphate + Palmitate  (cytosol)

162. glycerol-3-phosphate acyltransferase (C16:1), EC 2.3.1.15
   Glycerol-3-phosphate + Hexadecenoyl-ACP => ACP + 1-hexadec-9-enoyl-sn-glycerol 3-phosphate  (cytosol)

163. 1-hexadec-7-enoyl-sn-glycerol 3-phosphate O-acyltransferase (n-C16:1), EC 2.3.1.51
   Hexadecenoyl-ACP + 1-hexadec-9-enoyl-sn-glycerol 3-phosphate => ACP + 1,2-dihexadec-9-enoyl-sn-glycerol 3-phosphate  (cytosol)

164. Lysophospholipase L1 (2-acylglycerophosphotidate, n-C16:1) (periplasm), EC 3.1.1.5
   H2O + 1-hexadec-9-enoyl-sn-glycerol 3-phosphate => H+ + Glycerol-3-phosphate + hexadecenoate  (cytosol)

165. glycerol-3-phosphate acyltransferase (C18:0), EC 2.3.1.15
   Glycerol-3-phosphate + Octadecanoyl-ACP => ACP + 1-octadecanoyl-sn-glycerol 3-phosphate  (cytosol)

166. 1-octadecanoyl-sn-glycerol 3-phosphate O-acyltransferase (n-C18:0), EC 2.3.1.51
   Octadecanoyl-ACP + 1-octadecanoyl-sn-glycerol 3-phosphate => ACP + 1,2-dioctadecanoyl-sn-glycerol 3-phosphate  (cytosol)

167. Lysophospholipase L1 (2-acylglycerophosphotidate, n-C18:0) (periplasm), EC 3.1.1.5
   H2O + 1-octadecanoyl-sn-glycerol 3-phosphate => H+ + Glycerol-3-phosphate + ocdca  (cytosol)

168. palmitoyl-glycerol-3-phosphate O-acyltransferase, EC 2.3.1.15
   Glycerol-3-phosphate + Palmitoyl-CoA => CoA + 1-hexadecanoyl-sn-glycerol 3-phosphate  (cytosol)

169. palmitoyl-1-acylglycerol-3-phosphate O-acyltransferase, EC 2.3.1.51
   Palmitoyl-CoA + 1-hexadecanoyl-sn-glycerol 3-phosphate => CoA + 1,2-dihexadecanoyl-sn-glycerol 3-phosphate  (cytosol)

170. myristoyl-glycerol-3-phosphate O-acyltransferase, EC 2.3.1.15
   Glycerol-3-phosphate + Myristoyl-CoA => CoA + 1-tetradecanoyl-sn-glycerol 3-phosphate  (cytosol)

171. myristoyl-1-acylglycerol-3-phosphate O-acyltransferase, EC 2.3.1.51
   Myristoyl-CoA + 1-tetradecanoyl-sn-glycerol 3-phosphate => CoA + 1,2-ditetradecanoyl-sn-glycerol 3-phosphate  (cytosol)